acetaldehyde biosynthesis I in an organism or community that the file does not name
Subsystem of GCF_000203855.3_ASM20385v3_genomic (zimmmermann-kogadeeva-group/GEMsembler), a genome-scale metabolic model of an organism or community that the file does not name. It holds 17 reactions and 7 genes.

reaction | equation | compartment | EC | gene rule | PMID
rxn00543_c0: Ethanol:NAD+ oxidoreductase | NAD + Ethanol <-> H+ + NADH + Acetaldehyde | cytosol | 1.1.1.1 | NC_004567.2_3285168_3282628 | -
rxn00763_c0: Glycerol:NAD+ oxidoreductase | NAD + Glycerol <-> H+ + NADH + D-Glyceraldehyde | cytosol | 1.1.1.1 | NC_004567.2_3285168_3282628 or NC_004567.2_2497200_2496424 or NC_004567.2_3018741_3017896 or NC_004567.2_203381_204208 | -
rxn01530_c0: Retinol:NAD+ oxidoreductase | NAD + Retinol <-> H+ + NADH + Retinal | cytosol | 1.1.1.1 | NC_004567.2_3285168_3282628 or NC_004567.2_1520460_1521263 | -
rxn01710_c0: Propane-1,3-diol:NAD+ 1-oxidoreductase | H+ + NADH + Propanal <-> NAD + Optal | cytosol | 1.1.1.1 | NC_004567.2_3285168_3282628 or NC_004567.2_2712741_2713901 | -
rxn01902_c0: Phenylethylalcohol:NAD+ oxidoreductase | NAD + 2-phenylethanol <-> H+ + NADH + alpha-Tolualdehyde | cytosol | 1.1.1.1 | NC_004567.2_3285168_3282628 or NC_004567.2_2716261_2715167 | -
rxn02996_c0: 4-Hydroxyphenylethanol:NAD+ oxidoreductase | NAD + Tyrosol <-> H+ + NADH + 4-Hydroxyphenylacetaldehyde | cytosol | 1.1.1.1 | NC_004567.2_3285168_3282628 or NC_004567.2_2716261_2715167 | -
rxn03282_c0: rxn03282 | NAD + 5beta-Cholestane-3alpha,7alpha,26-triol <-> H+ + NADH + 3alpha,7alpha-Dihydroxy-5beta-cholestan-26-al | cytosol | 1.1.1.1 | NC_004567.2_3285168_3282628 | -
rxn03333_c0: 3,4-Dihydroxyphenylethyleneglycol:NAD+ oxidoreductase | NAD + 3,4-Dihydroxyphenylethyleneglycol <-> H+ + NADH + 3,4-Dihydroxymandelaldehyde | cytosol | 1.1.1.1 | NC_004567.2_3285168_3282628 | -
rxn03955_c0: 3-Methylbutanol:NAD(P) oxidoreductase | NAD + Isoamyl alcohol <-> H+ + NADH + 3-Methylbutanal | cytosol | 1.1.1.1 | NC_004567.2_3285168_3282628 | -
rxn04726_c0: 1-hydroxymethylnaphthalene:NAD+ oxidoreductase | NAD + 1-Naphthalenemethanol <-> H+ + NADH + 1-Naphthaldehyde | cytosol | 1.1.1.1 | NC_004567.2_3285168_3282628 | -
rxn04736_c0: (2-naphthyl)methanol:NAD+ oxidoreductase | NAD + (2-Naphthyl)methanol <-> H+ + NADH + 2-Naphthaldehyde | cytosol | 1.1.1.1 | NC_004567.2_3285168_3282628 | -
rxn04908_c0: Trichloroethanol:NAD+ oxidoreductase | H+ + NADH + Chloral hydrate -> H2O + NAD + Trichloroethanol | cytosol | 1.1.1.1 | NC_004567.2_3285168_3282628 | -
rxn11809_c0: alcophosphamide:NAD+ oxidoreductase | H+ + NADH + Aldophosphamide <-> NAD + Alcophosphamide | cytosol | 1.1.1.1 | NC_004567.2_3285168_3282628 | -
rxn11834_c0: 2-phenyl-1,3-propanediol monocarbamate:NAD+ oxidoreductase | NAD + 2-Phenyl-1,3-propanediol monocarbamate <-> H+ + NADH + 3-Carbamoyl-2-phenylpropionaldehyde | cytosol | 1.1.1.1 | NC_004567.2_3285168_3282628 | -
rxn11838_c0: 4-hydroxy-5-phenyltetrahydro-1,3-oxazin-2-one:NAD+ oxidoreductase | NAD + 4-Hydroxy-5-phenyltetrahydro-1,3-oxazin-2-one <-> H+ + NADH + 5-Phenyl-1,3-oxazinane-2,4-dione | cytosol | 1.1.1.1 | NC_004567.2_3285168_3282628 | -
rxn14054_c0: trans-3-Chloro-2-propene-1-ol:NAD+ oxidoreductase | NAD + trans-3-Chloro-2-propene-1-ol <-> H+ + NADH + 3-Chloroallyl aldehyde | cytosol | 1.1.1.1 | NC_004567.2_3285168_3282628 | -
rxn14089_c0: cis-3-Chloro-2-propene-1-ol:NAD+ oxidoreductase | NAD + cis-3-Chloro-2-propene-1-ol <-> H+ + NADH + cis-3-Chloroallyl aldehyde | cytosol | 1.1.1.1 | NC_004567.2_3285168_3282628 | -

Genes: NC_004567.2_3285168_3282628, NC_004567.2_2497200_2496424, NC_004567.2_3018741_3017896, NC_004567.2_203381_204208, NC_004567.2_1520460_1521263, NC_004567.2_2712741_2713901, NC_004567.2_2716261_2715167